One subsystem of GEM-MIT1002_RAST_SEED_model (C-CoMP-STC/GEM-mit1002), a genome-scale metabolic model of Alteromonas macleodii: 3 reactions and 4 genes.
The model file names no subsystems; reactions are grouped by the subsystem or pathway that their identifiers have in BiGG, VMH, KEGG or MetaCyc, so a group may be only a fragment of its pathway.

reaction | equation | compartment | EC | gene rule | PMID
3 Hydroxybutanoate NAD plus oxidoreductase | NAD + (R)-3-Hydroxybutanoate ⇌ NADH + H+ + Acetoacetate | cytosol_0 | 1.1.1.30 | MIT1002_01448 | -
succinyl CoA acetoacetate CoA transferase | Succinyl-CoA + Acetoacetate ⇌ Succinate + Acetoacetyl-CoA | cytosol_0 | 2.8.3.5 | MIT1002_02000 or MIT1002_02001 | -
S 3 hydroxy 3 methylglutaryl CoA acetoacetate lyase acetyl CoA forming | HMG-CoA ⇌ Acetyl-CoA + Acetoacetate | cytosol_0 | 4.1.3.4 | MIT1002_01665 | -

Subsystem: Synthesis and degradation of ketone bodies